2024856.0 (lanl/friendlyNets): Phenylalanine metabolism
Organism: Roseibacillus sp.
3 reactions and 11 genes.
The model file names no subsystems; reactions are grouped by the subsystem or pathway that their identifiers have in BiGG, VMH, KEGG or MetaCyc, so a group may be only a fragment of its pathway.

1. 2-phenylacetamide amidohydrolase (rxn01843_c0), EC 3.5.1.4
   2-Phenylacetamide + H2O + H+ ⇌ PACT + NH3  (cytosol)
   Genes: MCH2064678.1

2. acetaldehyde:NAD+ oxidoreductase (CoA-acetylating) (rxn00171_c0), EC 1.2.1.10
   Acetaldehyde + NAD + CoA ⇌ NADH + Acetyl-CoA + H+  (cytosol)
   Genes: MCH2064933.1 or MCH2065524.1 or MCH2062922.1 or MCH2063740.1 or MCH2065582.1 or MCH2062551.1

3. L-Phenylalanine:2-oxoglutarate aminotransferase (rxn00493_c0), EC 2.6.1.1, 2.6.1.5, 2.6.1.57
   2-Oxoglutarate + L-Phenylalanine ⇌ L-Glutamate + Phenylpyruvate  (cytosol)
   Genes: MCH2063714.1 or MCH2062261.1 or MCH2062739.1 or MCH2063579.1

Genes: MCH2064678.1, MCH2064933.1, MCH2065524.1, MCH2062922.1, MCH2063740.1, MCH2065582.1, MCH2062551.1, MCH2063714.1, MCH2062261.1, MCH2062739.1, MCH2063579.1